A KEGG organism pathway
Organism: Pseudomonas savastanoi pv. savastanoi (Prokaryotes > Bacteria > other Gammaproteobacteria > Pseudomonas)
Projected from a reference pathway through KEGG orthologs, so not all of it need apply to this organism.
Only part of this genome's gene assignments is listed here.

[Reaction sequence 1 (genes listed for only part of it)]
Step 1: 5-Phospho-alpha-D-ribose 1-diphosphate + L-Glutamine => 5-Phosphoribosylamine. 5-Phosphoribosylamine + Diphosphate + L-Glutamate <=> L-Glutamine + 5-Phospho-alpha-D-ribose 1-diphosphate + H2O (R01072, EC 2.4.2.14). Catalysed by amidophosphoribosyltransferase: PSA3335_20435.
Step 2: 5-Phosphoribosylamine => 5'-Phosphoribosylglycinamide. ATP + 5-Phosphoribosylamine + Glycine <=> ADP + Orthophosphate + 5'-Phosphoribosylglycinamide (R04144, EC 6.3.4.13). Catalysed by phosphoribosylamine---glycine ligase: PSA3335_24060.
Step 3: 5'-Phosphoribosylglycinamide => 5'-Phosphoribosyl-N-formylglycinamide. Reaction R04325 or R06974.
Step 4: 5'-Phosphoribosyl-N-formylglycinamide => 2-(Formamido)-N1-(5'-phosphoribosyl)acetamidine. Reaction R04463.
Step 5: 2-(Formamido)-N1-(5'-phosphoribosyl)acetamidine => Aminoimidazole ribotide. Reaction R04208.
Step 6: Aminoimidazole ribotide => 5-Carboxyamino-1-(5-phospho-D-ribosyl)imidazole. ATP + Aminoimidazole ribotide + HCO3- <=> ADP + Orthophosphate + 5-Carboxyamino-1-(5-phospho-D-ribosyl)imidazole (R07404, EC 6.3.4.18). Catalysed by 5-(carboxyamino)imidazole ribonucleotide synthase: PSA3335_00860.
Step 7: 5-Carboxyamino-1-(5-phospho-D-ribosyl)imidazole <=> 1-(5-Phospho-D-ribosyl)-5-amino-4-imidazolecarboxylate. Reaction R07405.
Step 8: 1-(5-Phospho-D-ribosyl)-5-amino-4-imidazolecarboxylate <=> 1-(5'-Phosphoribosyl)-5-amino-4-(N-succinocarboxamide)-imidazole. Reaction R04591.
Step 9: 1-(5'-Phosphoribosyl)-5-amino-4-(N-succinocarboxamide)-imidazole <=> 1-(5'-Phosphoribosyl)-5-amino-4-imidazolecarboxamide. 1-(5'-Phosphoribosyl)-5-amino-4-(N-succinocarboxamide)-imidazole <=> Fumarate + 1-(5'-Phosphoribosyl)-5-amino-4-imidazolecarboxamide (R04559, EC 4.3.2.2). Catalysed by adenylosuccinate lyase: PSA3335_13305.
Step 10: 1-(5'-Phosphoribosyl)-5-amino-4-imidazolecarboxamide => 1-(5'-Phosphoribosyl)-5-formamido-4-imidazolecarboxamide. 10-Formyltetrahydrofolate + 1-(5'-Phosphoribosyl)-5-amino-4-imidazolecarboxamide <=> Tetrahydrofolate + 1-(5'-Phosphoribosyl)-5-formamido-4-imidazolecarboxamide (R04560, EC 2.1.2.3). Catalysed by phosphoribosylaminoimidazolecarboxamide formyltransferase / IMP cyclohydrolase: PSA3335_24055.
Step 11: 1-(5'-Phosphoribosyl)-5-formamido-4-imidazolecarboxamide <=> IMP. IMP + H2O <=> 1-(5'-Phosphoribosyl)-5-formamido-4-imidazolecarboxamide (R01127, EC 3.5.4.10). Catalysed by phosphoribosylaminoimidazolecarboxamide formyltransferase / IMP cyclohydrolase: PSA3335_24055.

[Reaction sequence 2 (genes listed for only part of it)]
Step 1: IMP => N6-(1,2-Dicarboxyethyl)-AMP. GTP + IMP + L-Aspartate <=> GDP + Orthophosphate + N6-(1,2-Dicarboxyethyl)-AMP (R01135, EC 6.3.4.4). Catalysed by adenylosuccinate synthase: PSA3335_03645.
Step 2: N6-(1,2-Dicarboxyethyl)-AMP => AMP. N6-(1,2-Dicarboxyethyl)-AMP <=> Fumarate + AMP (R01083, EC 4.3.2.2). Catalysed by adenylosuccinate lyase: PSA3335_13305.
Step 3: AMP <=> ADP. ATP + AMP <=> 2 ADP (R00127, EC 2.7.4.3). Catalysed by adenylate kinase: PSA3335_10805.
Step 4: ADP <=> ATP. Reaction R00331.

[Reaction sequence 3 (genes listed for only part of it)]
Step 1: IMP => Xanthosine 5'-phosphate. IMP + NAD+ + H2O <=> Xanthosine 5'-phosphate + NADH + H+ (R01130, EC 1.1.1.205). Catalysed by IMP dehydrogenase: PSA3335_10435.
Step 2: Xanthosine 5'-phosphate => GMP. Reaction R01230 or R01231.
Step 3: GMP <=> GDP. ATP + GMP <=> ADP + GDP (R00332, EC 2.7.4.8). Catalysed by guanylate kinase: PSA3335_25835.
Step 4: GDP <=> GTP. Reaction R00330.

[Further reactions]
Inosine <=> Hypoxanthine. Inosine + Orthophosphate <=> Hypoxanthine + alpha-D-Ribose 1-phosphate (R01863, EC 2.4.2.1). Catalysed by purine/pyrimidine-nucleoside phosphorylase: PSA3335_19815.
Hypoxanthine => Xanthine. Hypoxanthine + NAD+ + H2O <=> Xanthine + NADH + H+ (R01768, EC 1.17.1.4). Catalysed by xanthine dehydrogenase YagS FAD-binding subunit: PSA3335_17000; xanthine dehydrogenase large subunit: PSA3335_19910; xanthine dehydrogenase YagT iron-sulfur-binding subunit: PSA3335_17005, PSA3335_23555.
Xanthine => Urate. Xanthine + NAD+ + H2O <=> Urate + NADH + H+ (R02103, EC 1.17.1.4). Catalysed by xanthine dehydrogenase YagS FAD-binding subunit: PSA3335_17000; xanthine dehydrogenase large subunit: PSA3335_19910; xanthine dehydrogenase YagT iron-sulfur-binding subunit: PSA3335_17005, PSA3335_23555.
Allantoate <=> Urea. Allantoate + H2O <=> (S)-Ureidoglycolate + Urea (R02422, EC 3.5.3.4). Catalysed by allantoicase: PSA3335_19945.
Guanosine <=> Guanine. Guanosine + Orthophosphate <=> Guanine + alpha-D-Ribose 1-phosphate (R02147, EC 2.4.2.1). Catalysed by purine/pyrimidine-nucleoside phosphorylase: PSA3335_19815.
Adenine => Hypoxanthine. Adenine + H2O <=> Hypoxanthine + Ammonia (R01244, EC 3.5.4.2). Catalysed by adenine deaminase: PSA3335_04070.
dAMP <=> dADP. ATP + dAMP <=> ADP + dADP (R01547, EC 2.7.4.3). Catalysed by adenylate kinase: PSA3335_10805.
Adenosine <=> Adenine. Adenosine + Orthophosphate <=> Adenine + alpha-D-Ribose 1-phosphate (R01561, EC 2.4.2.1). Catalysed by purine/pyrimidine-nucleoside phosphorylase: PSA3335_19815.
Xanthosine <=> Xanthine. Xanthosine + Orthophosphate <=> Xanthine + alpha-D-Ribose 1-phosphate (R02297, EC 2.4.2.1). Catalysed by purine/pyrimidine-nucleoside phosphorylase: PSA3335_19815.
Urea => HCO3- + Ammonia. Urea + 2 H2O <=> HCO3- + 2 Ammonia (R13420, EC 3.5.1.5). Catalysed by urease subunit alpha: PSA3335_24250; urease subunit beta: PSA3335_24245; urease subunit gamma: PSA3335_24230.
3',5'-Cyclic AMP => AMP. 3',5'-Cyclic AMP + H2O <=> AMP (R00191, EC 3.1.4.53). Catalysed by 3',5'-cyclic-AMP phosphodiesterase: PSA3335_24515.
dGMP <=> dGDP. ATP + dGMP <=> ADP + dGDP (R02090, EC 2.7.4.8). Catalysed by guanylate kinase: PSA3335_25835.
N6-Succino-2-amino-2'-deoxyadenylate => dZMP. N6-Succino-2-amino-2'-deoxyadenylate <=> dZMP + Fumarate (R12851, EC 4.3.2.2). Catalysed by adenylosuccinate lyase: PSA3335_13305.
dZMP => dZDP. dZMP + ATP <=> dZDP + ADP (R12852, EC 2.7.4.8). Catalysed by guanylate kinase: PSA3335_25835.
GTP => Guanosine 3'-diphosphate 5'-triphosphate. ATP + GTP <=> AMP + Guanosine 3'-diphosphate 5'-triphosphate (R00429, EC 2.7.6.5). Catalysed by GTP pyrophosphokinase: relA (PSA3335_22485); GTP diphosphokinase / guanosine-3',5'-bis(diphosphate) 3'-diphosphatase: PSA3335_25845.
Guanosine 3',5'-bis(diphosphate) <=> GDP. Guanosine 3',5'-bis(diphosphate) + H2O <=> GDP + Diphosphate (R00336, EC 3.1.7.2). Catalysed by GTP diphosphokinase / guanosine-3',5'-bis(diphosphate) 3'-diphosphatase: PSA3335_25845.
ADP-ribose => D-Ribose 5-phosphate. ADP-ribose + H2O <=> AMP + D-Ribose 5-phosphate (R01054, EC 3.6.1.13, 3.6.1.-). Catalysed by ADP-ribose diphosphatase: nudF (PSA3335_24530).
alpha-D-Ribose 1-phosphate <=> D-Ribose 5-phosphate (R01057, EC 5.4.2.2). Catalysed by phosphomannomutase / phosphoglucomutase: PSA3335_25795.

This pathway is Purine metabolism - Pseudomonas savastanoi pv. savastanoi.
KEGG pathway psav00230
Class: Metabolism > Nucleotide metabolism

[Modules complete in this genome]
De novo purine biosynthesis, PRPP + glutamine => IMP (M00048)
Adenine ribonucleotide biosynthesis, IMP => ADP,ATP (M00049)
